Pyrimidine catabolism in Escherichia coli M605
Subsystem of AGORA2 Escherichia coli M605, a genome-scale metabolic model of Escherichia coli M605, version 2.01. It holds 16 reactions and 19 genes.

1. ATP:2-deoxy-5-hydroxymethylcytidine-5-diphosphate phosphotransferase
   2-Deoxy-5-hydroxymethylcytidine-5-diphosphate + ATP <=> 2-Deoxy-5-hydroxymethylcytidine-5-triphosphate + ADP  (cytosol)
   Genes: WP_000963841.1

2. Cytosine Deaminase, EC 3.5.4.1
   cytosine + H2O + H+ => Ammonium + uracil  (cytosol)
   Genes: ECIG_RS23380 or WP_001385221.1

3. Pyrimidine-Nucleoside Phosphorylase (Uracil), EC 2.4.2.2, 2.4.2.3
   phosphate + Uridine <=> alpha-D-Ribose 1-phosphate + uracil  (cytosol)
   Genes: ECIG_RS04545 or WP_000045178.1

4. dCTP aminohydrolase (dUMP-forming)
   dCTP + 2 H2O => dUMP + Ammonium + Diphosphate  (cytosol)
   Genes: ECIG_RS13355 or WP_000553553.1

5. 5-Nucleotidase (dUMP), EC 3.1.3.5, 3.1.3.89
   dUMP + H2O => Deoxyuridine + phosphate  (cytosol)
   Genes: (ECIG_RS03990 or ECIG_RS22720) or ECIG_RS10225

6. Dihydropyrimidinase (5, 6-Dihydrouracil), EC 3.5.2.2
   5,6-dihydrouracil + H2O => N-carbamoyl-beta-alaninate + H+  (cytosol)
   Genes: ECIG_RS01885

7. Dihydropyrimidinase (Dihydrothymine), EC 3.5.2.2
   5,6-dihydrothymine + H2O => 3-Ureidoisobutyrate + H+  (cytosol)
   Genes: ECIG_RS01885

8. DUTP Diphosphatase, EC 3.6.1.-, 3.6.1.23, 3.6.1.9
   dUTP + H2O => dUMP + H+ + Diphosphate  (cytosol)
   Genes: (WP_000976070.1 or ECIG_RS05600) or (ECIG_RS08410 or WP_000892317.1 or WP_001305111.1)

9. 5-Methylcytosine aminohydrolase, EC 3.5.4.1
   5-Methylcytosine + H2O + H+ => Ammonium + Thymine  (cytosol)
   Genes: WP_001385221.1 or ECIG_RS23380

10. Thymidine Phosphorylase, EC 2.4.2.2, 2.4.2.4
   phosphate + Thymidine <=> 2-Deoxy-D-ribose 1-phosphate + Thymine  (cytosol)
   Genes: WP_000477800.1 or ECIG_RS25370

11. 5-Nucleotidase (UMP), EC 3.1.3.5
   H2O + UMP => phosphate + Uridine  (cytosol)
   Genes: ECIG_RS03990 or ECIG_RS22720

12. 5-Nucleotidase (dCMP), EC 3.1.3.5, 3.1.3.89
   dCMP + H2O => Deoxycytidine + phosphate  (cytosol)
   Genes: ECIG_RS03990 or ECIG_RS22720

13. Deoxycytidine Deaminase, EC 3.5.4.5
   Deoxycytidine + H2O + H+ => Deoxyuridine + Ammonium  (cytosol)
   Genes: (WP_000553553.1 or ECIG_RS13355) or ECIG_RS22475

14. 5-Nucleotidase (CMP), EC 3.1.3.5, 3.1.3.91
   CMP + H2O => Cytidine + phosphate  (cytosol)
   Genes: ECIG_RS22720 or ECIG_RS03990

15. Cytidine Deaminase, EC 3.5.4.5
   Cytidine + H2O + H+ => Ammonium + Uridine  (cytosol)
   Genes: (ECIG_RS13355 or WP_000553553.1) or ECIG_RS22475

16. 5-Nucleotidase (dTMP), EC 3.1.3.35, 3.1.3.5, 3.1.3.89
   dTMP + H2O => phosphate + Thymidine  (cytosol)
   Genes: ECIG_RS03990 or ECIG_RS22720